Arginine and proline metabolism in Roseburia nov ERR1022344
Subsystem of AGORA2 Roseburia nov ERR1022344, a genome-scale metabolic model of Roseburia nov ERR1022344, version 2.01. It holds 12 reactions and 16 genes.

reaction | equation | compartment | EC | gene rule | PMID
5-deoxyadenosine nuclosidase | 5-Deoxyadenosine + H2O → 5-deoxyribose + Adenine | cytosol | - | - | -
acetylornithine transaminase | N(2)-acetyl-L-ornithine + 2-Oxoglutarate ⇌ 2-acetamido-5-oxopentanoate + L-glutamate | cytosol | 2.6.1.11 | ERR1022344.contigs.RAST.CDS.2789 or ERR1022344.contigs.RAST.CDS.1964 or ERR1022344.contigs.RAST.CDS.2306 | -
glutamate 5-kinase | ATP + L-glutamate → ADP + L-Glutamate 5-phosphate | cytosol | 2.7.2.11 | ERR1022344.contigs.RAST.CDS.1709 | -
Glutamate-5-semialdehyde dehydrogenase, reversible | L-Glutamate 5-phosphate + H+ + NADPH ⇌ L-Glutamate 5-semialdehyde + NADP+ + phosphate | cytosol | 1.2.1.41 | ERR1022344.contigs.RAST.CDS.1707 | -
ornithine transacetylase | N(2)-acetyl-L-ornithine + L-glutamate ⇌ N-acetyl-L-glutamate(2-) + Ornithine | cytosol | 2.3.1.35 | ERR1022344.contigs.RAST.CDS.2304 | -
acetylglutamate kinase | N-acetyl-L-glutamate(2-) + ATP → N-acetyl-L-gamma-glutamyl phosphate(3-) + ADP | cytosol | 2.7.2.8 | ERR1022344.contigs.RAST.CDS.2305 | -
Carbamate kinase | ATP + CO2 + Ammonium ⇌ ADP + Carbamoyl phosphate + 2 H+ | cytosol | 2.7.2.2 | ERR1022344.contigs.RAST.CDS.902 | -
L-Erythro-4-Hydroxyglutamate:2-Oxoglutarate Aminotransferase | 2-Oxoglutarate + erythro-4-hydroxy-L-glutamate(1-) → 4-hydroxy-2-oxoglutarate(2-) + L-glutamate | cytosol | 2.6.1.1 | ERR1022344.contigs.RAST.CDS.152 or ERR1022344.contigs.RAST.CDS.1354 or ERR1022344.contigs.RAST.CDS.1186 or ERR1022344.contigs.RAST.CDS.271 | -
methylthioadenosine nucleosidase | 5-Methylthioadenosine + H2O → 5-Methylthio-D-ribose + Adenine | cytosol | 3.2.2.16 | (ERR1022344.contigs.RAST.CDS.1726 or ERR1022344.contigs.RAST.CDS.508) and (ERR1022344.contigs.RAST.CDS.508 or ERR1022344.contigs.RAST.CDS.1726) | -
5-Methylthioribose-1-Phosphate Isomerase | 5-Methylthio-5-deoxy-D-ribose 1-phosphate ⇌ 5-Methylthio-5-deoxy-D-ribulose 1-phosphate | cytosol | 5.3.1.23 | ERR1022344.contigs.RAST.CDS.898 | -
L-ProlineNADP+ 5-oxidoreductase | NADP+ + L-proline ⇌ 1-Pyrroline-5-carboxylate + 2 H+ + NADPH | cytosol | 1.5.1.2 | ERR1022344.contigs.RAST.CDS.156 | -
L-ProlineNAD+ 5-Oxidoreductase | NAD+ + L-proline → 1-Pyrroline-5-carboxylate + 2 H+ + NADH | cytosol | 1.5.1.2, 1.5.99.8 | ERR1022344.contigs.RAST.CDS.156 | -

Genes: ERR1022344.contigs.RAST.CDS.2305, ERR1022344.contigs.RAST.CDS.2789, ERR1022344.contigs.RAST.CDS.1964, ERR1022344.contigs.RAST.CDS.2306, ERR1022344.contigs.RAST.CDS.902, ERR1022344.contigs.RAST.CDS.152, ERR1022344.contigs.RAST.CDS.1354, ERR1022344.contigs.RAST.CDS.1186, ERR1022344.contigs.RAST.CDS.271, ERR1022344.contigs.RAST.CDS.1707, ERR1022344.contigs.RAST.CDS.1709, ERR1022344.contigs.RAST.CDS.1726, ERR1022344.contigs.RAST.CDS.508, ERR1022344.contigs.RAST.CDS.898, ERR1022344.contigs.RAST.CDS.2304, ERR1022344.contigs.RAST.CDS.156